One subsystem of Path2Models BMID000000141863, a genome-scale metabolic model of Paenibacillus polymyxa (strain E681): 7 reactions and 23 genes.
The model assigns no subsystems; reactions are grouped by the KEGG pathway of their KEGG reaction, so a group may be only a fragment of its pathway. Arrows are two-way because the pipeline did not curate directions.

- H2O + L-glutamine zwitterion <-> NH4(+) + L-glutamate in the intracellular. L-Glutamine amidohydrolase (EC 1.4.1.13, 1.4.7.1, 3.5.1.2, 3.5.1.38, 4.3.3.6, 6.3.5.4, 6.3.5.5), encoded by PPE_02442 or PPE_01422 or PPE_02598 or MetaCyc_GH6J_944_MONOMER or MetaCyc_GH6J_1158_MONOMER or MetaCyc_GH6J_4317_MONOMER or MetaCyc_GH6J_1113_MONOMER or MetaCyc_GH6J_2436_MONOMER or MetaCyc_GH6J_2520_MONOMER or MetaCyc_GH6J_3090_MONOMER or MetaCyc_GH6J_3091_MONOMER or MetaCyc_GH6J_3725_MONOMER.
- H2O + NADP(+) + L-glutamate <-> H(+) + NH4(+) + 2-oxoglutarate + NADPH in the intracellular. L-Glutamate:NADP+ oxidoreductase (deaminating) (EC 1.4.1.13, 1.4.1.2, 1.4.1.3, 1.4.1.4), encoded by PPE_03430 or PPE_02526 or MetaCyc_GH6J_1113_MONOMER or MetaCyc_GH6J_2520_MONOMER or MetaCyc_GH6J_3415_MONOMER.
- H2O + NAD(+) + L-glutamate <-> H(+) + NADH(2-) + NH4(+) + 2-oxoglutarate in the intracellular. L-glutamate:NAD+ oxidoreductase (deaminating) (EC 1.4.1.2, 1.4.1.3, 1.4.1.4), encoded by PPE_03430 or PPE_02526.
- NH4(+) + D-glutamate <-> D-glutamine + H2O in the intracellular. D-Glutamine amidohydrolase (EC 3.5.1.2, 3.5.1.35, 3.5.1.38), encoded by PPE_02442.
- L-glutamate <-> D-glutamate in the intracellular. glutamate racemase (EC 5.1.1.3), encoded by PPE_01673 or PPE_02037 or MetaCyc_GH6J_1667_MONOMER or MetaCyc_GH6J_2031_MONOMER.
- H(+) + ADP + phosphate + UDP-N-acetylmuramoyl-L-alanyl-D-glutamate(4-) <-> UDP-N-acetylmuramoyl-L-alaninate(3-) + ATP + D-glutamate in the intracellular. UDP-N-acetylmuramoyl-L-alanine:D-glutamate ligase(ADP-forming) (EC 6.3.2.9), encoded by PPE_03129 or MetaCyc_GH6J_3117_MONOMER.
- H(+) + UDP-N-acetylmuramoyl-L-alaninate(3-) + ADP + phosphate <-> ATP + L-alanine zwitterion + UDP-N-acetyl-alpha-D-muramate in the intracellular. UDP-N-acetylmuramate:L-alanine ligase (ADP-forming) (EC 6.3.2.8), encoded by PPE_03671 or MetaCyc_GH6J_3655_MONOMER.

Genes: PPE_03430, PPE_02526, MetaCyc_GH6J_1113_MONOMER, MetaCyc_GH6J_2520_MONOMER, MetaCyc_GH6J_3415_MONOMER, PPE_02442, PPE_01422, PPE_02598, MetaCyc_GH6J_944_MONOMER, MetaCyc_GH6J_1158_MONOMER, MetaCyc_GH6J_4317_MONOMER, MetaCyc_GH6J_2436_MONOMER, MetaCyc_GH6J_3090_MONOMER, MetaCyc_GH6J_3091_MONOMER, MetaCyc_GH6J_3725_MONOMER, PPE_03671, MetaCyc_GH6J_3655_MONOMER, PPE_03129, MetaCyc_GH6J_3117_MONOMER, PPE_01673, PPE_02037, MetaCyc_GH6J_1667_MONOMER, MetaCyc_GH6J_2031_MONOMER

Subsystem: D-Glutamine and D-glutamate metabolism